A KEGG organism pathway
Organism: Flavobacterium sp. CLA17 (Prokaryotes > Bacteria > Bacteroidota > Flavobacterium)
Genes are placed on KEGG's reference pathway by orthology. The organism may not use every step.
Only part of this genome's gene assignments is listed here.

[Reaction sequence 1]
(1) Pyruvate => (S)-2-Acetolactate. (S)-2-Acetolactate + CO2 <=> 2 Pyruvate (R00226, EC 2.2.1.6). Catalysed by acetolactate synthase I/II/III large subunit: ilvB (HAV12_012250); acetolactate synthase I/III small subunit: ilvN (HAV12_012245).
(2) (S)-2-Acetolactate <=> 3-Hydroxy-3-methyl-2-oxobutanoic acid (R05071, EC 1.1.1.86). Catalysed by ketol-acid reductoisomerase: ilvC (HAV12_012240).
(3) 3-Hydroxy-3-methyl-2-oxobutanoic acid => (R)-2,3-Dihydroxy-3-methylbutanoate. (R)-2,3-Dihydroxy-3-methylbutanoate + NADP+ <=> 3-Hydroxy-3-methyl-2-oxobutanoic acid + NADPH + H+ (R04440, EC 1.1.1.86). Catalysed by ketol-acid reductoisomerase: ilvC.
- Alternative to steps 2-3: (S)-2-Acetolactate => (R)-2,3-Dihydroxy-3-methylbutanoate. (R)-2,3-Dihydroxy-3-methylbutanoate + NADP+ <=> (S)-2-Acetolactate + NADPH + H+ (R04439, EC 1.1.1.86). Catalysed by ketol-acid reductoisomerase: ilvC.
(4) (R)-2,3-Dihydroxy-3-methylbutanoate => 3-Methyl-2-oxobutanoic acid. (R)-2,3-Dihydroxy-3-methylbutanoate <=> 3-Methyl-2-oxobutanoic acid + H2O (R04441, EC 4.2.1.9). Catalysed by dihydroxy-acid dehydratase: ilvD (HAV12_012255).
(5) 3-Methyl-2-oxobutanoic acid <=> L-Valine. L-Valine + 2-Oxoglutarate <=> 3-Methyl-2-oxobutanoic acid + L-Glutamate (R01214, EC 2.6.1.42). Catalysed by branched-chain amino acid aminotransferase: HAV12_005065, HAV12_007060.
(6) New starting compound: 2-Oxobutanoate => (S)-2-Aceto-2-hydroxybutanoate. Pyruvate + 2-Oxobutanoate <=> (S)-2-Aceto-2-hydroxybutanoate + CO2 (R08648, EC 2.2.1.6). Catalysed by acetolactate synthase I/II/III large subunit: ilvB; acetolactate synthase I/III small subunit: ilvN.
(7) (S)-2-Aceto-2-hydroxybutanoate <=> (R)-3-Hydroxy-3-methyl-2-oxopentanoate (R05069, EC 1.1.1.86). Catalysed by ketol-acid reductoisomerase: ilvC.
(8) (R)-3-Hydroxy-3-methyl-2-oxopentanoate => (R)-2,3-Dihydroxy-3-methylpentanoate. (R)-2,3-Dihydroxy-3-methylpentanoate + NADP+ <=> (R)-3-Hydroxy-3-methyl-2-oxopentanoate + NADPH + H+ (R05068, EC 1.1.1.86). Catalysed by ketol-acid reductoisomerase: ilvC.
(9) (R)-2,3-Dihydroxy-3-methylpentanoate => (S)-3-Methyl-2-oxopentanoic acid. (R)-2,3-Dihydroxy-3-methylpentanoate <=> (S)-3-Methyl-2-oxopentanoic acid + H2O (R05070, EC 4.2.1.9). Catalysed by dihydroxy-acid dehydratase: ilvD.
(10) (S)-3-Methyl-2-oxopentanoic acid <=> L-Isoleucine. L-Isoleucine + 2-Oxoglutarate <=> (S)-3-Methyl-2-oxopentanoic acid + L-Glutamate (R02199, EC 2.6.1.42). Catalysed by branched-chain amino acid aminotransferase: HAV12_005065, HAV12_007060.

[Reaction sequence 2 (genes listed for only part of it)]
(1) 5-Phospho-alpha-D-ribose 1-diphosphate => 1-(5-Phospho-D-ribosyl)-ATP. Reaction R01071.
(2) 1-(5-Phospho-D-ribosyl)-ATP => Phosphoribosyl-AMP. Reaction R04035.
(3) Phosphoribosyl-AMP => 5-(5-Phospho-D-ribosylaminoformimino)-1-(5-phosphoribosyl)-imidazole-4-carboxamide. Reaction R04037.
(4) 5-(5-Phospho-D-ribosylaminoformimino)-1-(5-phosphoribosyl)-imidazole-4-carboxamide <=> N-(5'-Phospho-D-1'-ribulosylformimino)-5-amino-1-(5''-phospho-D-ribosyl)-4-imidazolecarboxamide (R04640, EC 5.3.1.16). Catalysed by phosphoribosylformimino-5-aminoimidazole carboxamide ribotide isomerase: hisA (HAV12_012300).
(5) N-(5'-Phospho-D-1'-ribulosylformimino)-5-amino-1-(5''-phospho-D-ribosyl)-4-imidazolecarboxamide => D-erythro-1-(Imidazol-4-yl)glycerol 3-phosphate. N-(5'-Phospho-D-1'-ribulosylformimino)-5-amino-1-(5''-phospho-D-ribosyl)-4-imidazolecarboxamide + L-Glutamine <=> D-erythro-1-(Imidazol-4-yl)glycerol 3-phosphate + 1-(5'-Phosphoribosyl)-5-amino-4-imidazolecarboxamide + L-Glutamate (R04558, EC 4.3.2.10). Catalysed by imidazole glycerol-phosphate synthase subunit HisF: hisF (HAV12_012290); imidazole glycerol-phosphate synthase subunit HisH: hisH (HAV12_012305).
(6) D-erythro-1-(Imidazol-4-yl)glycerol 3-phosphate => 3-(Imidazol-4-yl)-2-oxopropyl phosphate. D-erythro-1-(Imidazol-4-yl)glycerol 3-phosphate <=> 3-(Imidazol-4-yl)-2-oxopropyl phosphate + H2O (R03457, EC 4.2.1.19). Catalysed by imidazoleglycerol-phosphate dehydratase / histidinol-phosphatase: hisB (HAV12_012310).
(7) 3-(Imidazol-4-yl)-2-oxopropyl phosphate => L-Histidinol phosphate. L-Histidinol phosphate + 2-Oxoglutarate <=> 3-(Imidazol-4-yl)-2-oxopropyl phosphate + L-Glutamate (R03243, EC 2.6.1.9). Catalysed by histidinol-phosphate aminotransferase: hisC (HAV12_012315).
(8) L-Histidinol phosphate => L-Histidinol. L-Histidinol phosphate + H2O <=> L-Histidinol + Orthophosphate (R03013, EC 3.1.3.15). Catalysed by imidazoleglycerol-phosphate dehydratase / histidinol-phosphatase: hisB.
(9) L-Histidinol => L-Histidinal. L-Histidinol + NAD+ <=> L-Histidinal + NADH + H+ (R03012, EC 1.1.1.23). Catalysed by histidinol dehydrogenase: hisD (HAV12_012320).
(10) L-Histidinal => L-Histidine. L-Histidinal + H2O + NAD+ <=> L-Histidine + NADH + H+ (R01163, EC 1.1.1.23). Catalysed by histidinol dehydrogenase: hisD.

[Reaction sequence 3 (genes listed for only part of it)]
(1) Glycerone phosphate <=> D-Glyceraldehyde 3-phosphate. Reaction R01015.
(2) D-Glyceraldehyde 3-phosphate <=> 3-Phospho-D-glyceroyl phosphate. D-Glyceraldehyde 3-phosphate + Orthophosphate + NAD+ <=> 3-Phospho-D-glyceroyl phosphate + NADH + H+ (R01061, EC 1.2.1.12). Catalysed by glyceraldehyde 3-phosphate dehydrogenase (phosphorylating): HAV12_005675.
(3) 3-Phospho-D-glyceroyl phosphate <=> 3-Phospho-D-glycerate. Reaction R01512.
(4) 3-Phospho-D-glycerate <=> 2-Phospho-D-glycerate. 2-Phospho-D-glycerate <=> 3-Phospho-D-glycerate (R01518, EC 5.4.2.12). Catalysed by 2,3-bisphosphoglycerate-independent phosphoglycerate mutase: HAV12_020060.
(5) 2-Phospho-D-glycerate <=> Phosphoenolpyruvate. 2-Phospho-D-glycerate <=> Phosphoenolpyruvate + H2O (R00658, EC 4.2.1.11). Catalysed by enolase 1/2/3: eno (HAV12_004055).
(6) Phosphoenolpyruvate => Pyruvate. ATP + Pyruvate <=> ADP + Phosphoenolpyruvate (R00200, EC 2.7.1.40). Catalysed by pyruvate kinase: pyk (HAV12_000250).

[Reaction sequence 4 (genes listed for only part of it)]
(1) D-Fructose 6-phosphate + D-Glyceraldehyde 3-phosphate <=> D-Erythrose 4-phosphate + D-Xylulose 5-phosphate (R01067, EC 2.2.1.1). Catalysed by transketolase: HAV12_005515.
(2) D-Erythrose 4-phosphate + D-Fructose 6-phosphate <=> Sedoheptulose 7-phosphate + D-Glyceraldehyde 3-phosphate. Sedoheptulose 7-phosphate + D-Glyceraldehyde 3-phosphate <=> D-Erythrose 4-phosphate + D-Fructose 6-phosphate (R08575, EC 2.2.1.2). Catalysed by transaldolase: fsa (HAV12_000430), fsa (HAV12_008075).
(3) Sedoheptulose 7-phosphate + D-Glyceraldehyde 3-phosphate <=> D-Ribose 5-phosphate + D-Xylulose 5-phosphate (R01641, EC 2.2.1.1). Catalysed by transketolase: HAV12_005515.
(4) D-Xylulose 5-phosphate <=> D-Ribulose 5-phosphate. Reaction R01529.
(5) D-Ribulose 5-phosphate <=> D-Ribose 5-phosphate. D-Ribose 5-phosphate <=> D-Ribulose 5-phosphate (R01056, EC 5.3.1.6). Catalysed by ribose 5-phosphate isomerase A: rpiA (HAV12_013005); ribose 5-phosphate isomerase B: rpiB (HAV12_000945).

[Reaction sequence 5 (genes listed for only part of it)]
(1) Pyruvate => (R)-2-Methylmalate. Reaction R07399.
(2) (R)-2-Methylmalate => 2-Methylmaleate. (R)-2-Methylmalate <=> 2-Methylmaleate + H2O (R03896, EC 4.2.1.35). Catalysed by 3-isopropylmalate/(R)-2-methylmalate dehydratase large subunit: leuC (HAV12_022400); 3-isopropylmalate/(R)-2-methylmalate dehydratase small subunit: leuD (HAV12_022405).
(3) 2-Methylmaleate => D-erythro-3-Methylmalate. 2-Methylmaleate + H2O <=> D-erythro-3-Methylmalate (R03898, EC 4.2.1.35). Catalysed by 3-isopropylmalate/(R)-2-methylmalate dehydratase large subunit: leuC; 3-isopropylmalate/(R)-2-methylmalate dehydratase small subunit: leuD.
(4) D-erythro-3-Methylmalate => 2-Oxobutanoate. 2-Oxobutanoate + CO2 + NADH + H+ <=> D-erythro-3-Methylmalate + NAD+ (R00994, EC 1.1.1.85). Catalysed by 3-isopropylmalate dehydrogenase: leuB (HAV12_012260), leuB (HAV12_022415).

[Reaction sequence 6 (genes listed for only part of it)]
(1) L-Glutamate => L-Glutamyl 5-phosphate. ATP + L-Glutamate <=> ADP + L-Glutamyl 5-phosphate (R00239, EC 2.7.2.11). Catalysed by glutamate 5-kinase: proB (HAV12_015315).
(2) L-Glutamyl 5-phosphate => L-Glutamate 5-semialdehyde. Reaction R03313.
(3) L-Glutamate 5-semialdehyde => (S)-1-Pyrroline-5-carboxylate. L-Glutamate 5-semialdehyde <=> (S)-1-Pyrroline-5-carboxylate + H2O (R03314). Non-enzymatic.
(4) (S)-1-Pyrroline-5-carboxylate => L-Proline. L-Proline + NADP+ <=> (S)-1-Pyrroline-5-carboxylate + NADPH + H+ (R01251, EC 1.5.1.2). Catalysed by pyrroline-5-carboxylate reductase: proC (HAV12_001625).

[Reaction sequence 7 (genes listed for only part of it)]
(1) 3-Phospho-D-glycerate <=> 3-Phosphonooxypyruvate. Reaction R01513.
(2) 3-Phosphonooxypyruvate <=> O-Phospho-L-serine. O-Phospho-L-serine + 2-Oxoglutarate <=> 3-Phosphonooxypyruvate + L-Glutamate (R04173, EC 2.6.1.52). Catalysed by phosphoserine aminotransferase: serC (HAV12_016605).
(3) O-Phospho-L-serine => L-Serine. O-Phospho-L-serine + H2O <=> L-Serine + Orthophosphate (R00582, EC 3.1.3.3). Catalysed by phosphoserine phosphatase: serB (HAV12_020350).

[Reaction sequence 8 (genes listed for only part of it)]
(1) D-Ribulose 5-phosphate + Formaldehyde <=> D-arabino-Hex-3-ulose 6-phosphate. Reaction R05338.
(2) D-arabino-Hex-3-ulose 6-phosphate <=> D-Fructose 6-phosphate. Reaction R05339.
(3) D-Fructose 6-phosphate <=> D-Fructose 1,6-bisphosphate. ATP + D-Fructose 6-phosphate <=> ADP + D-Fructose 1,6-bisphosphate (R00756, EC 2.7.1.11). Catalysed by 6-phosphofructokinase 1: pfkA (HAV12_007930).
(4) D-Fructose 1,6-bisphosphate <=> D-Glyceraldehyde 3-phosphate. D-Fructose 1,6-bisphosphate <=> Glycerone phosphate + D-Glyceraldehyde 3-phosphate (R01068, EC 4.1.2.13). Catalysed by fructose-bisphosphate aldolase, class II: fbaA (HAV12_021625).

[Further reactions]
- L-Aspartate => 4-Phospho-L-aspartate. ATP + L-Aspartate <=> ADP + 4-Phospho-L-aspartate (R00480, EC 2.7.2.4). Catalysed by aspartate kinase: HAV12_003095.
- LL-2,6-Diaminoheptanedioate <=> meso-2,6-Diaminoheptanedioate (R02735, EC 5.1.1.7). Catalysed by diaminopimelate epimerase: HAV12_005685.
- meso-2,6-Diaminoheptanedioate => L-Lysine. meso-2,6-Diaminoheptanedioate <=> L-Lysine + CO2 (R00451, EC 4.1.1.20). Catalysed by diaminopimelate decarboxylase: lysA (HAV12_017970).
- L-Homocysteine => L-Methionine. 5-Methyltetrahydrofolate + L-Homocysteine <=> Tetrahydrofolate + L-Methionine (R00946, EC 2.1.1.13). Catalysed by 5-methyltetrahydrofolate--homocysteine methyltransferase: metH (HAV12_021385).
- L-Homocysteine => L-Methionine. 5-Methyltetrahydropteroyltri-L-glutamate + L-Homocysteine <=> Tetrahydropteroyltri-L-glutamate + L-Methionine (R04405, EC 2.1.1.14). Catalysed by 5-methyltetrahydropteroyltriglutamate--homocysteine methyltransferase: metE (HAV12_021340).
- N-Acetyl-L-glutamate => N-Acetyl-L-glutamate 5-phosphate. ATP + N-Acetyl-L-glutamate <=> ADP + N-Acetyl-L-glutamate 5-phosphate (R02649, EC 2.7.2.8). Catalysed by acetylglutamate kinase: argB (HAV12_015300).
- N-(L-Arginino)succinate => L-Arginine + Fumarate. N-(L-Arginino)succinate <=> Fumarate + L-Arginine (R01086, EC 4.3.2.1). Catalysed by argininosuccinate lyase: argH (HAV12_015290).
- 2-Dehydro-3-deoxy-D-arabino-heptonate 7-phosphate => 3-Dehydroquinate. 2-Dehydro-3-deoxy-D-arabino-heptonate 7-phosphate <=> 3-Dehydroquinate + Orthophosphate (R03083, EC 4.2.3.4). Catalysed by 3-dehydroquinate synthase: aroB (HAV12_011895).
- 3-Dehydroquinate => 3-Dehydroshikimate. 3-Dehydroquinate <=> 3-Dehydroshikimate + H2O (R03084, EC 4.2.1.10). Catalysed by 3-dehydroquinate dehydratase II: aroQ (HAV12_005125).
- Shikimate 3-phosphate => 5-O-(1-Carboxyvinyl)-3-phosphoshikimate. Phosphoenolpyruvate + Shikimate 3-phosphate <=> Orthophosphate + 5-O-(1-Carboxyvinyl)-3-phosphoshikimate (R03460, EC 2.5.1.19). Catalysed by 3-phosphoshikimate 1-carboxyvinyltransferase: aroA (HAV12_003235).
- 5-O-(1-Carboxyvinyl)-3-phosphoshikimate => Chorismate. 5-O-(1-Carboxyvinyl)-3-phosphoshikimate <=> Chorismate + Orthophosphate (R01714, EC 4.2.3.5). Catalysed by chorismate synthase: aroC (HAV12_008005).
- L-Threonine => 2-Oxobutanoate. L-Threonine <=> 2-Oxobutanoate + Ammonia (R00996, EC 4.3.1.19). Catalysed by threonine dehydratase: ilvA (HAV12_019065).
- O-Phospho-L-homoserine => L-Threonine. O-Phospho-L-homoserine + H2O <=> L-Threonine + Orthophosphate (R01466, EC 4.2.3.1). Catalysed by threonine synthase: thrC (HAV12_016080).
- Phenylpyruvate => L-Phenylalanine. L-Phenylalanine + 2-Oxoglutarate <=> Phenylpyruvate + L-Glutamate (R00694, EC 2.6.1.1, 2.6.1.9). Catalysed by aspartate aminotransferase: HAV12_017450, HAV12_020160; histidinol-phosphate aminotransferase: hisC.
- 3-(4-Hydroxyphenyl)pyruvate => L-Tyrosine. L-Tyrosine + 2-Oxoglutarate <=> 3-(4-Hydroxyphenyl)pyruvate + L-Glutamate (R00734, EC 2.6.1.1, 2.6.1.9). Catalysed by aspartate aminotransferase: HAV12_017450, HAV12_020160; histidinol-phosphate aminotransferase: hisC.
- alpha-Isopropylmalate => (2R,3S)-3-Isopropylmalate. (2R,3S)-3-Isopropylmalate <=> alpha-Isopropylmalate (R10170, EC 4.2.1.33). Catalysed by 3-isopropylmalate/(R)-2-methylmalate dehydratase large subunit: leuC; 3-isopropylmalate/(R)-2-methylmalate dehydratase small subunit: leuD.
- (2R,3S)-3-Isopropylmalate => 4-Methyl-2-oxopentanoate. (2R,3S)-3-Isopropylmalate + NAD+ <=> 4-Methyl-2-oxopentanoate + CO2 + NADH + H+ (R10052, EC 1.1.1.85). Catalysed by 3-isopropylmalate dehydrogenase: leuB.
- L-Aspartate <=> Oxaloacetate. L-Aspartate + 2-Oxoglutarate <=> Oxaloacetate + L-Glutamate (R00355, EC 2.6.1.1). Catalysed by aspartate aminotransferase: HAV12_017450, HAV12_020160.
- L-Aspartate => L-Asparagine. ATP + L-Aspartate + L-Glutamine + H2O <=> AMP + Diphosphate + L-Asparagine + L-Glutamate (R00578, EC 6.3.5.4). Catalysed by asparagine synthase (glutamine-hydrolysing): asnB (HAV12_009930), asnB (HAV12_017500), asnB (HAV12_017505).
- L-Glutamate => L-Glutamine. ATP + L-Glutamate + Ammonia <=> ADP + Orthophosphate + L-Glutamine (R00253, EC 6.3.1.2). Catalysed by glutamine synthetase: HAV12_017145.
- L-Glutamine => L-Glutamate. 2 L-Glutamate + NADP+ <=> L-Glutamine + 2-Oxoglutarate + NADPH + H+ (R00114, EC 1.4.1.13). Catalysed by glutamate synthase (NADPH) large chain: gltB (HAV12_017960).
- L-Serine => Pyruvate. L-Serine <=> Pyruvate + Ammonia (R00220, EC 4.3.1.19). Catalysed by threonine dehydratase: ilvA.
- (S)-1-Pyrroline-5-carboxylate => L-Proline. L-Proline + NAD+ <=> (S)-1-Pyrroline-5-carboxylate + NADH + H+ (R01248, EC 1.5.1.2). Catalysed by pyrroline-5-carboxylate reductase: proC.
- O-Acetyl-L-serine => S-Sulfo-L-cysteine. O-Acetyl-L-serine + Thiosulfate <=> S-Sulfo-L-cysteine + Acetate (R03132, EC 2.5.1.144). Catalysed by S-sulfo-L-cysteine synthase (O-acetyl-L-serine-dependent): cysM (HAV12_016435).
- L-Histidinol => L-Histidine. L-Histidinol + 2 NAD+ + H2O <=> L-Histidine + 2 NADH + 2 H+ (R01158, EC 1.1.1.23). Catalysed by histidinol dehydrogenase: hisD.
- L-Leucine <=> 4-Methyl-2-oxopentanoate. L-Leucine + 2-Oxoglutarate <=> 4-Methyl-2-oxopentanoate + L-Glutamate (R01090, EC 2.6.1.42). Catalysed by branched-chain amino acid aminotransferase: HAV12_005065, HAV12_007060.

This pathway is Biosynthesis of amino acids - Flavobacterium sp. CLA17.
KEGG pathway flav01230
Class: Pathway map

[Modules complete in this genome]
- Lysine biosynthesis, DAP aminotransferase pathway, aspartate => lysine (M00527)
- Valine/isoleucine biosynthesis, pyruvate => valine / 2-oxobutanoate => isoleucine (M00019)
- Histidine biosynthesis, PRPP => histidine (M00026)
- Glycolysis, core module involving three-carbon compounds (M00002)
- Pentose phosphate pathway, non-oxidative phase, fructose-6P => ribose-5P (M00007)
- Proline biosynthesis, glutamate => proline (M00015)
- Isoleucine biosynthesis, pyruvate => 2-oxobutanoate (M00535)
- Isoleucine biosynthesis, threonine => 2-oxobutanoate => isoleucine (M00570)
- Leucine biosynthesis, 2-oxoisovalerate => 2-oxoisocaproate (M00432)
